Cardiolipin Biosynthesis CL(i-12:0/i-21:0/a-25:0/a-21:0) (SMP0054065, PW054973)

Organism: Homo sapiens
Category: Disease

Summary
Cardiolipin (CL) is an important component of the inner mitochondrial membrane where it constitutes about 20% of the total lipid composition. It is essential for the optimal function of numerous enzymes that are involved in mitochondrial energy metabolism. (Wikipedia) Cardiolipin biosynthesis occurs mainly in the mitochondria, but there also exists an alternative synthesis route for CDP-diacylglycerol that takes place in the endoplasmic reticulum. This second route may supplement this pathway. All membrane-localized enzymes are coloured dark green in the image. First, dihydroxyacetone phosphate (or glycerone phosphate) from glycolysis is used by the cytosolic enzyme glycerol-3-phosphate dehydrogenase [NAD(+)] to synthesize sn-glycerol 3-phosphate. Second, the mitochondrial outer membrane enzyme glycerol-3-phosphate acyltransferase esterifies an acyl-group to the sn-1 position of sn-glycerol 3-phosphate to form 1-acyl-sn-glycerol 3-phosphate (lysophosphatidic acid or LPA). Third, the enzyme 1-acyl-sn-glycerol-3-phosphate acyltransferase converts LPA into phosphatidic acid (PA or 1,2-diacyl-sn-glycerol 3-phosphate) by esterifying an acyl-group to the sn-2 position of the glycerol backbone. PA is then transferred to the inner mitochondrial membrane to continue cardiolipin synthesis. Fourth, magnesium-dependent phosphatidate cytidylyltransferase catalyzes the conversion of PA into CDP-diacylglycerol. Fifth, CDP-diacylglycerol--glycerol-3-phosphate 3-phosphatidyltransferase synthesizes phosphatidylglycerophosphate (PGP). Sixth, phosphatidylglycerophosphatase and protein-tyrosine phosphatase dephosphorylates PGP to form phosphatidylglycerol (PG). Last, cardiolipin synthase catalyzes the synthesis of cardiolipin by transferring a phosphatidyl group from a second CDP-diacylglycerol to PG. It requires a divalent metal cation cofactor. Newly synthesized cardiolipins undergo remodeling, a process carried out by the enzyme tafazzin. A mutated tafazzin gene disrupts this post-synthetic remodeling and causes Barth syndrome (BTHS), an X-linked human disease (PMID: 16973164). BTHS patients seem to lack acyl specificity and consequently, many potential cardiolipin species can exist (PMID: 16226238).

Steps
1. NADH + Dihydroxyacetone phosphate + Hydrogen Ion => NAD + Glycerol 3-phosphate; catalysed by Glycerol-3-phosphate dehydrogenase [NAD(+)], cytoplasmic (GPD1)
2. Isododecanoyl-CoA + Glycerol 3-phosphate => Coenzyme A + LPA(i-12:0/0:0); catalysed by Glycerol-3-phosphate acyltransferase 1, mitochondrial (GPAM)
3. LPA(i-12:0/0:0) + Isoheneicosanoyl-CoA => Coenzyme A + PA(i-12:0/i-21:0); catalysed by 1-acyl-sn-glycerol-3-phosphate acyltransferase epsilon (AGPAT5)
4. Cytidine triphosphate + PA(i-12:0/i-21:0) => CDP-DG(i-12:0/i-21:0) + Pyrophosphate; catalysed by Phosphatidate cytidylyltransferase 2 (CDS2); EC 2.7.7.41
5. CDP-DG(i-12:0/i-21:0) + Glycerol 3-phosphate => Cytidine monophosphate + PGP(i-12:0/i-21:0); catalysed by CDP-diacylglycerol--glycerol-3-phosphate 3-phosphatidyltransferase, mitochondrial (PGS1); EC 2.7.8.5
6. Water + PGP(i-12:0/i-21:0) => Phosphate + PG(i-12:0/i-21:0); catalysed by Phosphatidylglycerophosphatase and protein-tyrosine phosphatase 1 (PTPMT1)
7. PG(i-12:0/i-21:0) + CDP-DG(a-25:0/a-21:0) => Cytidine monophosphate + CL(i-12:0/i-21:0/a-25:0/a-21:0); catalysed by Cardiolipin synthase (CRLS1)

Linked pathways
Glycolysis via Dihydroxyacetone phosphate

Proteins
Phosphatidate cytidylyltransferase 2 (CDS2, O95674); Cardiolipin synthase (CRLS1, Q9UJA2); CDP-diacylglycerol--glycerol-3-phosphate 3-phosphatidyltransferase, mitochondrial (PGS1, Q32NB8); Glycerol-3-phosphate acyltransferase 1, mitochondrial (GPAM, Q9HCL2); Glycerol-3-phosphate dehydrogenase [NAD(+)], cytoplasmic (GPD1, P21695); Phosphatidylglycerophosphatase and protein-tyrosine phosphatase 1 (PTPMT1, Q8WUK0); 1-acyl-sn-glycerol-3-phosphate acyltransferase epsilon (AGPAT5, Q9NUQ2)

Metabolites
CDP-DG(a-25:0/a-21:0); CDP-DG(i-12:0/i-21:0); CL(i-12:0/i-21:0/a-25:0/a-21:0); Coenzyme A; Cytidine monophosphate; Cytidine triphosphate; Dihydroxyacetone phosphate; Glycerol 3-phosphate; Hydrogen Ion; Isododecanoyl-CoA; Isoheneicosanoyl-CoA; LPA(i-12:0/0:0); NAD; NADH; PA(i-12:0/i-21:0); PG(i-12:0/i-21:0); PGP(i-12:0/i-21:0); Phosphate; Pyrophosphate; Water

References
PMID 16678169, PMID 21173190, PMID 22409430, PMID 18238778, PMID 16460752, PMID 24549054, PMID 7772607, PMID 14702039, PMID 17974005